Organism: Homo sapiens

## Associated metabolites
PC(22:6(4Z,7Z,10Z,13Z,16Z,19Z)/20:4(5Z,8Z,11Z,13E)-OH(15S)); PC(22:6(4Z,7Z,10Z,13Z,16Z,19Z)/20:4(5Z,8Z,11Z,14Z)-OH(16R)); PC(22:6(4Z,7Z,10Z,13Z,16Z,19Z)/20:4(5Z,8Z,11Z,14Z)-OH(17)); PC(22:6(4Z,7Z,10Z,13Z,16Z,19Z)/20:4(5Z,8Z,11Z,14Z)-OH(18R)); PC(22:6(4Z,7Z,10Z,13Z,16Z,19Z)/20:4(5Z,8Z,11Z,14Z)-OH(19S)); PC(22:6(4Z,7Z,10Z,13Z,16Z,19Z)/20:4(5Z,8Z,11Z,14Z)-OH(20)); PC(22:6(4Z,7Z,10Z,13Z,16Z,19Z)/20:4(6E,8Z,11Z,13E)-2OH(5S,15S)); PC(22:6(4Z,7Z,10Z,13Z,16Z,19Z)/20:4(6E,8Z,11Z,14Z)+=O(5)); PC(22:6(4Z,7Z,10Z,13Z,16Z,19Z)/20:4(6E,8Z,11Z,14Z)-OH(5S)); PC(22:6(4Z,7Z,10Z,13Z,16Z,19Z)/20:4(6Z,8E,10E,14Z)-2OH(5S,12R)); PC(22:6(4Z,7Z,10Z,13Z,16Z,19Z)/20:4(7E,9E,11Z,13E)-3OH(5S,6R,15S)); PC(22:6(4Z,7Z,10Z,13Z,16Z,19Z)/20:4(8Z,11Z,14Z,17Z)-2OH(5S,6R)); PC(22:6(4Z,7Z,10Z,13Z,16Z,19Z)/20:5(5Z,8Z,10E,14Z,17Z)-OH(12)); PC(22:6(4Z,7Z,10Z,13Z,16Z,19Z)/20:5(5Z,8Z,11Z,14Z,16E)-OH(18)); PC(22:6(4Z,7Z,10Z,13Z,16Z,19Z)/20:5(5Z,8Z,11Z,14Z,16E)-OH(18R)); PC(22:6(4Z,7Z,10Z,13Z,16Z,19Z)/20:5(6E,8Z,11Z,14Z,17Z)-OH(5)); PC(22:6(4Z,7Z,10Z,13Z,16Z,19Z)/20:5(7Z,9Z,11E,13E,17Z)-3OH(5,6,15)); PC(22:6(4Z,7Z,10Z,13Z,16Z,19Z)/22:5(4Z,7Z,10Z,13Z,19Z)-O(16,17)); PC(22:6(4Z,7Z,10Z,13Z,16Z,19Z)/22:6(4Z,7Z,10Z,12E,16Z,19Z)-OH(14)); PC(22:6(4Z,7Z,10Z,13Z,16Z,19Z)/22:6(4Z,7Z,10Z,13E,15E,19Z)-OH(17)); PC(22:6(4Z,7Z,10Z,13Z,16Z,19Z)/22:6(4Z,7Z,11E,13Z,15E,19Z)-2OH(10S,17)); PC(22:6(4Z,7Z,10Z,13Z,16Z,19Z)/22:6(4Z,8Z,10Z,13Z,16Z,19Z)-OH(7)); PC(22:6(4Z,7Z,10Z,13Z,16Z,19Z)/22:6(5Z,7Z,10Z,13Z,16Z,19Z)-OH(4)); PC(22:6(4Z,7Z,10Z,13Z,16Z,19Z)/22:6(5Z,8E,10Z,13Z,15E,19Z)-2OH(7S, 17S)); PC(22:6(4Z,7Z,10Z,13Z,16Z,19Z)/5-iso PGF2VI); PC(22:6(4Z,7Z,10Z,13Z,16Z,19Z)/6 keto-PGF1alpha); PC(22:6(4Z,7Z,10Z,13Z,16Z,19Z)/LTE4); PC(22:6(4Z,7Z,10Z,13Z,16Z,19Z)/PGD1); PC(22:6(4Z,7Z,10Z,13Z,16Z,19Z)/PGD2); PC(22:6(4Z,7Z,10Z,13Z,16Z,19Z)/PGE1); PC(22:6(4Z,7Z,10Z,13Z,16Z,19Z)/PGE2); PC(22:6(4Z,7Z,10Z,13Z,16Z,19Z)/PGF1alpha); PC(22:6(4Z,7Z,10Z,13Z,16Z,19Z)/PGF2alpha); PC(22:6(4Z,7Z,10Z,13Z,16Z,19Z)/PGJ2); PC(22:6(4Z,7Z,10Z,13Z,16Z,19Z)/TXB2); PC(22:6(4Z,7Z,11E,13Z,15E,19Z)-2OH(10S,17)/14:0); PC(22:6(4Z,7Z,11E,13Z,15E,19Z)-2OH(10S,17)/14:1(9Z)); PC(22:6(4Z,7Z,11E,13Z,15E,19Z)-2OH(10S,17)/15:0); PC(22:6(4Z,7Z,11E,13Z,15E,19Z)-2OH(10S,17)/16:0); PC(22:6(4Z,7Z,11E,13Z,15E,19Z)-2OH(10S,17)/16:1(9Z)); PC(22:6(4Z,7Z,11E,13Z,15E,19Z)-2OH(10S,17)/17:0); PC(22:6(4Z,7Z,11E,13Z,15E,19Z)-2OH(10S,17)/18:0); PC(22:6(4Z,7Z,11E,13Z,15E,19Z)-2OH(10S,17)/18:1(11Z)); PC(22:6(4Z,7Z,11E,13Z,15E,19Z)-2OH(10S,17)/18:1(9Z)); PC(22:6(4Z,7Z,11E,13Z,15E,19Z)-2OH(10S,17)/18:2(9Z,12Z)); PC(22:6(4Z,7Z,11E,13Z,15E,19Z)-2OH(10S,17)/18:3(6Z,9Z,12Z)); PC(22:6(4Z,7Z,11E,13Z,15E,19Z)-2OH(10S,17)/18:3(9Z,12Z,15Z)); PC(22:6(4Z,7Z,11E,13Z,15E,19Z)-2OH(10S,17)/18:4(6Z,9Z,12Z,15Z)); PC(22:6(4Z,7Z,11E,13Z,15E,19Z)-2OH(10S,17)/20:0); PC(22:6(4Z,7Z,11E,13Z,15E,19Z)-2OH(10S,17)/20:1(11Z)); PC(22:6(4Z,7Z,11E,13Z,15E,19Z)-2OH(10S,17)/20:2(11Z,14Z)); PC(22:6(4Z,7Z,11E,13Z,15E,19Z)-2OH(10S,17)/20:3(5Z,8Z,11Z)); PC(22:6(4Z,7Z,11E,13Z,15E,19Z)-2OH(10S,17)/20:3(8Z,11Z,14Z)); PC(22:6(4Z,7Z,11E,13Z,15E,19Z)-2OH(10S,17)/20:4(5Z,8Z,11Z,14Z)); PC(22:6(4Z,7Z,11E,13Z,15E,19Z)-2OH(10S,17)/20:4(8Z,11Z,14Z,17Z)); PC(22:6(4Z,7Z,11E,13Z,15E,19Z)-2OH(10S,17)/20:5(5Z,8Z,11Z,14Z,17Z)); PC(22:6(4Z,7Z,11E,13Z,15E,19Z)-2OH(10S,17)/22:0); PC(22:6(4Z,7Z,11E,13Z,15E,19Z)-2OH(10S,17)/22:1(13Z)); PC(22:6(4Z,7Z,11E,13Z,15E,19Z)-2OH(10S,17)/22:2(13Z,16Z)); PC(22:6(4Z,7Z,11E,13Z,15E,19Z)-2OH(10S,17)/22:3(10Z,13Z,16Z)); PC(22:6(4Z,7Z,11E,13Z,15E,19Z)-2OH(10S,17)/22:4(7Z,10Z,13Z,16Z)); PC(22:6(4Z,7Z,11E,13Z,15E,19Z)-2OH(10S,17)/22:5(4Z,7Z,10Z,13Z,16Z)); PC(22:6(4Z,7Z,11E,13Z,15E,19Z)-2OH(10S,17)/22:5(7Z,10Z,13Z,16Z,19Z)); PC(22:6(4Z,7Z,11E,13Z,15E,19Z)-2OH(10S,17)/22:6(4Z,7Z,10Z,13Z,16Z,19Z)); PC(22:6(4Z,7Z,11E,13Z,15E,19Z)-2OH(10S,17)/24:0); PC(22:6(4Z,7Z,11E,13Z,15E,19Z)-2OH(10S,17)/24:1(15Z)); PC(22:6(4Z,7Z,11E,13Z,15E,19Z)-2OH(10S,17)/2:0); PC(22:6(4Z,7Z,11E,13Z,15E,19Z)-2OH(10S,17)/DiMe(11,3)); PC(22:6(4Z,7Z,11E,13Z,15E,19Z)-2OH(10S,17)/DiMe(11,5)); PC(22:6(4Z,7Z,11E,13Z,15E,19Z)-2OH(10S,17)/DiMe(13,5)); PC(22:6(4Z,7Z,11E,13Z,15E,19Z)-2OH(10S,17)/DiMe(9,3)); PC(22:6(4Z,7Z,11E,13Z,15E,19Z)-2OH(10S,17)/DiMe(9,5)); PC(22:6(4Z,7Z,11E,13Z,15E,19Z)-2OH(10S,17)/P-16:0); PC(22:6(4Z,7Z,11E,13Z,15E,19Z)-2OH(10S,17)/P-18:0); PC(22:6(4Z,7Z,11E,13Z,15E,19Z)-2OH(10S,17)/P-18:1(11Z)); PC(22:6(4Z,7Z,11E,13Z,15E,19Z)-2OH(10S,17)/P-18:1(9Z)); PC(22:6(4Z,8Z,10Z,13Z,16Z,19Z)-OH(7)/14:0); PC(22:6(4Z,8Z,10Z,13Z,16Z,19Z)-OH(7)/14:1(9Z)); PC(22:6(4Z,8Z,10Z,13Z,16Z,19Z)-OH(7)/15:0); PC(22:6(4Z,8Z,10Z,13Z,16Z,19Z)-OH(7)/16:0); PC(22:6(4Z,8Z,10Z,13Z,16Z,19Z)-OH(7)/16:1(9Z)); PC(22:6(4Z,8Z,10Z,13Z,16Z,19Z)-OH(7)/17:0); PC(22:6(4Z,8Z,10Z,13Z,16Z,19Z)-OH(7)/18:0); PC(22:6(4Z,8Z,10Z,13Z,16Z,19Z)-OH(7)/18:1(11Z)); PC(22:6(4Z,8Z,10Z,13Z,16Z,19Z)-OH(7)/18:1(9Z)); PC(22:6(4Z,8Z,10Z,13Z,16Z,19Z)-OH(7)/18:2(9Z,12Z)); PC(22:6(4Z,8Z,10Z,13Z,16Z,19Z)-OH(7)/18:3(6Z,9Z,12Z)); PC(22:6(4Z,8Z,10Z,13Z,16Z,19Z)-OH(7)/18:3(9Z,12Z,15Z)); PC(22:6(4Z,8Z,10Z,13Z,16Z,19Z)-OH(7)/18:4(6Z,9Z,12Z,15Z)); PC(22:6(4Z,8Z,10Z,13Z,16Z,19Z)-OH(7)/20:0); PC(22:6(4Z,8Z,10Z,13Z,16Z,19Z)-OH(7)/20:1(11Z)); PC(22:6(4Z,8Z,10Z,13Z,16Z,19Z)-OH(7)/20:2(11Z,14Z)); PC(22:6(4Z,8Z,10Z,13Z,16Z,19Z)-OH(7)/20:3(5Z,8Z,11Z)); PC(22:6(4Z,8Z,10Z,13Z,16Z,19Z)-OH(7)/20:3(8Z,11Z,14Z)); PC(22:6(4Z,8Z,10Z,13Z,16Z,19Z)-OH(7)/20:4(5Z,8Z,11Z,14Z)); PC(22:6(4Z,8Z,10Z,13Z,16Z,19Z)-OH(7)/20:4(8Z,11Z,14Z,17Z)); PC(22:6(4Z,8Z,10Z,13Z,16Z,19Z)-OH(7)/20:5(5Z,8Z,11Z,14Z,17Z)); PC(22:6(4Z,8Z,10Z,13Z,16Z,19Z)-OH(7)/22:0); PC(22:6(4Z,8Z,10Z,13Z,16Z,19Z)-OH(7)/22:1(13Z)); PC(22:6(4Z,8Z,10Z,13Z,16Z,19Z)-OH(7)/22:2(13Z,16Z)); PC(22:6(4Z,8Z,10Z,13Z,16Z,19Z)-OH(7)/22:3(10Z,13Z,16Z)); PC(22:6(4Z,8Z,10Z,13Z,16Z,19Z)-OH(7)/22:4(7Z,10Z,13Z,16Z)); PC(22:6(4Z,8Z,10Z,13Z,16Z,19Z)-OH(7)/22:5(4Z,7Z,10Z,13Z,16Z)); PC(22:6(4Z,8Z,10Z,13Z,16Z,19Z)-OH(7)/22:5(7Z,10Z,13Z,16Z,19Z)); PC(22:6(4Z,8Z,10Z,13Z,16Z,19Z)-OH(7)/22:6(4Z,7Z,10Z,13Z,16Z,19Z)); PC(22:6(4Z,8Z,10Z,13Z,16Z,19Z)-OH(7)/24:0); PC(22:6(4Z,8Z,10Z,13Z,16Z,19Z)-OH(7)/24:1(15Z)); PC(22:6(4Z,8Z,10Z,13Z,16Z,19Z)-OH(7)/2:0); PC(22:6(4Z,8Z,10Z,13Z,16Z,19Z)-OH(7)/DiMe(11,3)); PC(22:6(4Z,8Z,10Z,13Z,16Z,19Z)-OH(7)/DiMe(11,5)); PC(22:6(4Z,8Z,10Z,13Z,16Z,19Z)-OH(7)/DiMe(13,5)); PC(22:6(4Z,8Z,10Z,13Z,16Z,19Z)-OH(7)/DiMe(9,3)); PC(22:6(4Z,8Z,10Z,13Z,16Z,19Z)-OH(7)/DiMe(9,5)); PC(22:6(4Z,8Z,10Z,13Z,16Z,19Z)-OH(7)/P-16:0); PC(22:6(4Z,8Z,10Z,13Z,16Z,19Z)-OH(7)/P-18:0); PC(22:6(4Z,8Z,10Z,13Z,16Z,19Z)-OH(7)/P-18:1(11Z)); PC(22:6(4Z,8Z,10Z,13Z,16Z,19Z)-OH(7)/P-18:1(9Z)); PC(22:6(5Z,7Z,10Z,13Z,16Z,19Z)-OH(4)/14:0); PC(22:6(5Z,7Z,10Z,13Z,16Z,19Z)-OH(4)/14:1(9Z)); PC(22:6(5Z,7Z,10Z,13Z,16Z,19Z)-OH(4)/15:0); PC(22:6(5Z,7Z,10Z,13Z,16Z,19Z)-OH(4)/16:0); PC(22:6(5Z,7Z,10Z,13Z,16Z,19Z)-OH(4)/16:1(9Z)); PC(22:6(5Z,7Z,10Z,13Z,16Z,19Z)-OH(4)/17:0); PC(22:6(5Z,7Z,10Z,13Z,16Z,19Z)-OH(4)/18:0); PC(22:6(5Z,7Z,10Z,13Z,16Z,19Z)-OH(4)/18:1(11Z)); PC(22:6(5Z,7Z,10Z,13Z,16Z,19Z)-OH(4)/18:1(9Z)); PC(22:6(5Z,7Z,10Z,13Z,16Z,19Z)-OH(4)/18:2(9Z,12Z)); PC(22:6(5Z,7Z,10Z,13Z,16Z,19Z)-OH(4)/18:3(6Z,9Z,12Z)); PC(22:6(5Z,7Z,10Z,13Z,16Z,19Z)-OH(4)/18:3(9Z,12Z,15Z)); PC(22:6(5Z,7Z,10Z,13Z,16Z,19Z)-OH(4)/18:4(6Z,9Z,12Z,15Z)); PC(22:6(5Z,7Z,10Z,13Z,16Z,19Z)-OH(4)/20:0); PC(22:6(5Z,7Z,10Z,13Z,16Z,19Z)-OH(4)/20:1(11Z)); PC(22:6(5Z,7Z,10Z,13Z,16Z,19Z)-OH(4)/20:2(11Z,14Z)); PC(22:6(5Z,7Z,10Z,13Z,16Z,19Z)-OH(4)/20:3(5Z,8Z,11Z)); PC(22:6(5Z,7Z,10Z,13Z,16Z,19Z)-OH(4)/20:3(8Z,11Z,14Z)); PC(22:6(5Z,7Z,10Z,13Z,16Z,19Z)-OH(4)/20:4(5Z,8Z,11Z,14Z)); PC(22:6(5Z,7Z,10Z,13Z,16Z,19Z)-OH(4)/20:4(8Z,11Z,14Z,17Z)); PC(22:6(5Z,7Z,10Z,13Z,16Z,19Z)-OH(4)/20:5(5Z,8Z,11Z,14Z,17Z)); PC(22:6(5Z,7Z,10Z,13Z,16Z,19Z)-OH(4)/22:0); PC(22:6(5Z,7Z,10Z,13Z,16Z,19Z)-OH(4)/22:1(13Z)); PC(22:6(5Z,7Z,10Z,13Z,16Z,19Z)-OH(4)/22:2(13Z,16Z)); PC(22:6(5Z,7Z,10Z,13Z,16Z,19Z)-OH(4)/22:3(10Z,13Z,16Z)); PC(22:6(5Z,7Z,10Z,13Z,16Z,19Z)-OH(4)/22:4(7Z,10Z,13Z,16Z)); PC(22:6(5Z,7Z,10Z,13Z,16Z,19Z)-OH(4)/22:5(4Z,7Z,10Z,13Z,16Z)); PC(22:6(5Z,7Z,10Z,13Z,16Z,19Z)-OH(4)/22:5(7Z,10Z,13Z,16Z,19Z)); PC(22:6(5Z,7Z,10Z,13Z,16Z,19Z)-OH(4)/22:6(4Z,7Z,10Z,13Z,16Z,19Z)); PC(22:6(5Z,7Z,10Z,13Z,16Z,19Z)-OH(4)/24:0); PC(22:6(5Z,7Z,10Z,13Z,16Z,19Z)-OH(4)/24:1(15Z)); PC(22:6(5Z,7Z,10Z,13Z,16Z,19Z)-OH(4)/2:0); PC(22:6(5Z,7Z,10Z,13Z,16Z,19Z)-OH(4)/DiMe(11,3)); PC(22:6(5Z,7Z,10Z,13Z,16Z,19Z)-OH(4)/DiMe(11,5)); PC(22:6(5Z,7Z,10Z,13Z,16Z,19Z)-OH(4)/DiMe(13,5)); PC(22:6(5Z,7Z,10Z,13Z,16Z,19Z)-OH(4)/DiMe(9,3)); PC(22:6(5Z,7Z,10Z,13Z,16Z,19Z)-OH(4)/DiMe(9,5)); PC(22:6(5Z,7Z,10Z,13Z,16Z,19Z)-OH(4)/P-16:0); PC(22:6(5Z,7Z,10Z,13Z,16Z,19Z)-OH(4)/P-18:0); PC(22:6(5Z,7Z,10Z,13Z,16Z,19Z)-OH(4)/P-18:1(11Z)); PC(22:6(5Z,7Z,10Z,13Z,16Z,19Z)-OH(4)/P-18:1(9Z)); PC(22:6(5Z,8E,10Z,13Z,15E,19Z)-2OH(7S, 17S)/14:0); PC(22:6(5Z,8E,10Z,13Z,15E,19Z)-2OH(7S, 17S)/14:1(9Z)); PC(22:6(5Z,8E,10Z,13Z,15E,19Z)-2OH(7S, 17S)/15:0); PC(22:6(5Z,8E,10Z,13Z,15E,19Z)-2OH(7S, 17S)/16:0); PC(22:6(5Z,8E,10Z,13Z,15E,19Z)-2OH(7S, 17S)/16:1(9Z)); PC(22:6(5Z,8E,10Z,13Z,15E,19Z)-2OH(7S, 17S)/17:0); PC(22:6(5Z,8E,10Z,13Z,15E,19Z)-2OH(7S, 17S)/18:0); PC(22:6(5Z,8E,10Z,13Z,15E,19Z)-2OH(7S, 17S)/18:1(11Z)); PC(22:6(5Z,8E,10Z,13Z,15E,19Z)-2OH(7S, 17S)/18:1(9Z)); PC(22:6(5Z,8E,10Z,13Z,15E,19Z)-2OH(7S, 17S)/18:2(9Z,12Z)); PC(22:6(5Z,8E,10Z,13Z,15E,19Z)-2OH(7S, 17S)/18:3(6Z,9Z,12Z)); PC(22:6(5Z,8E,10Z,13Z,15E,19Z)-2OH(7S, 17S)/18:3(9Z,12Z,15Z)); PC(22:6(5Z,8E,10Z,13Z,15E,19Z)-2OH(7S, 17S)/18:4(6Z,9Z,12Z,15Z)); PC(22:6(5Z,8E,10Z,13Z,15E,19Z)-2OH(7S, 17S)/20:0); PC(22:6(5Z,8E,10Z,13Z,15E,19Z)-2OH(7S, 17S)/20:1(11Z)); PC(22:6(5Z,8E,10Z,13Z,15E,19Z)-2OH(7S, 17S)/20:2(11Z,14Z)); PC(22:6(5Z,8E,10Z,13Z,15E,19Z)-2OH(7S, 17S)/20:3(5Z,8Z,11Z)); PC(22:6(5Z,8E,10Z,13Z,15E,19Z)-2OH(7S, 17S)/20:3(8Z,11Z,14Z)); PC(22:6(5Z,8E,10Z,13Z,15E,19Z)-2OH(7S, 17S)/20:4(5Z,8Z,11Z,14Z)); PC(22:6(5Z,8E,10Z,13Z,15E,19Z)-2OH(7S, 17S)/20:4(8Z,11Z,14Z,17Z)); PC(22:6(5Z,8E,10Z,13Z,15E,19Z)-2OH(7S, 17S)/20:5(5Z,8Z,11Z,14Z,17Z)); PC(22:6(5Z,8E,10Z,13Z,15E,19Z)-2OH(7S, 17S)/22:0); PC(22:6(5Z,8E,10Z,13Z,15E,19Z)-2OH(7S, 17S)/22:1(13Z)); PC(22:6(5Z,8E,10Z,13Z,15E,19Z)-2OH(7S, 17S)/22:2(13Z,16Z)); PC(22:6(5Z,8E,10Z,13Z,15E,19Z)-2OH(7S, 17S)/22:3(10Z,13Z,16Z)); PC(22:6(5Z,8E,10Z,13Z,15E,19Z)-2OH(7S, 17S)/22:4(7Z,10Z,13Z,16Z)); PC(22:6(5Z,8E,10Z,13Z,15E,19Z)-2OH(7S, 17S)/22:5(4Z,7Z,10Z,13Z,16Z)); PC(22:6(5Z,8E,10Z,13Z,15E,19Z)-2OH(7S, 17S)/22:5(7Z,10Z,13Z,16Z,19Z)); PC(22:6(5Z,8E,10Z,13Z,15E,19Z)-2OH(7S, 17S)/22:6(4Z,7Z,10Z,13Z,16Z,19Z)); PC(22:6(5Z,8E,10Z,13Z,15E,19Z)-2OH(7S, 17S)/24:0); PC(22:6(5Z,8E,10Z,13Z,15E,19Z)-2OH(7S, 17S)/24:1(15Z)); PC(22:6(5Z,8E,10Z,13Z,15E,19Z)-2OH(7S, 17S)/2:0); PC(22:6(5Z,8E,10Z,13Z,15E,19Z)-2OH(7S, 17S)/DiMe(11,3)); PC(22:6(5Z,8E,10Z,13Z,15E,19Z)-2OH(7S, 17S)/DiMe(11,5)); PC(22:6(5Z,8E,10Z,13Z,15E,19Z)-2OH(7S, 17S)/DiMe(13,5)); PC(22:6(5Z,8E,10Z,13Z,15E,19Z)-2OH(7S, 17S)/DiMe(9,3)); PC(22:6(5Z,8E,10Z,13Z,15E,19Z)-2OH(7S, 17S)/DiMe(9,5)); PC(22:6(5Z,8E,10Z,13Z,15E,19Z)-2OH(7S, 17S)/P-16:0); PC(22:6(5Z,8E,10Z,13Z,15E,19Z)-2OH(7S, 17S)/P-18:0); PC(22:6(5Z,8E,10Z,13Z,15E,19Z)-2OH(7S, 17S)/P-18:1(11Z)); PC(22:6(5Z,8E,10Z,13Z,15E,19Z)-2OH(7S, 17S)/P-18:1(9Z)); PC(24:0/18:1(12Z)-2OH(9,10)); PC(24:0/18:1(12Z)-O(9S,10R)); PC(24:0/18:1(9Z)-O(12,13)); PC(24:0/18:2(10E,12Z)+=O(9)); PC(24:0/18:2(9Z,11E)+=O(13)); PC(24:0/18:3(10,12,15)-OH(9)); PC(24:0/18:3(9,11,15)-OH(13)); PC(24:0/20:3(5Z,11Z,14Z)-O(8,9)); PC(24:0/20:3(5Z,8Z,11Z)-O(14R,15S)); PC(24:0/20:3(5Z,8Z,14Z)-O(11S,12R)); PC(24:0/20:3(6,8,11)-OH(5)); PC(24:0/20:3(8Z,11Z,14Z)-2OH(5,6)); PC(24:0/20:3(8Z,11Z,14Z)-O(5,6)); PC(24:0/20:4(5E,8Z,12Z,14Z)-OH(11R)); PC(24:0/20:4(5Z,7E,11Z,14Z)-OH(9)); PC(24:0/20:4(5Z,8Z,10E,14Z)-OH(12S)); PC(24:0/20:4(5Z,8Z,11Z,13E)+=O(15)); PC(24:0/20:4(5Z,8Z,11Z,13E)-OH(15S)); PC(24:0/20:4(5Z,8Z,11Z,14Z)-OH(16R)); PC(24:0/20:4(5Z,8Z,11Z,14Z)-OH(17)); PC(24:0/20:4(5Z,8Z,11Z,14Z)-OH(18R)); PC(24:0/20:4(5Z,8Z,11Z,14Z)-OH(19S)); PC(24:0/20:4(5Z,8Z,11Z,14Z)-OH(20)); PC(24:0/20:4(6E,8Z,11Z,13E)-2OH(5S,15S)); PC(24:0/20:4(6E,8Z,11Z,14Z)+=O(5)); PC(24:0/20:4(6E,8Z,11Z,14Z)-OH(5S)); PC(24:0/20:4(6Z,8E,10E,14Z)-2OH(5S,12R)); PC(24:0/20:4(7E,9E,11Z,13E)-3OH(5S,6R,15S)); PC(24:0/20:4(8Z,11Z,14Z,17Z)-2OH(5S,6R)); PC(24:0/20:5(5Z,8Z,10E,14Z,17Z)-OH(12)); PC(24:0/20:5(5Z,8Z,11Z,14Z,16E)-OH(18)); PC(24:0/20:5(5Z,8Z,11Z,14Z,16E)-OH(18R)); PC(24:0/20:5(6E,8Z,11Z,14Z,17Z)-OH(5)); PC(24:0/20:5(7Z,9Z,11E,13E,17Z)-3OH(5,6,15)); PC(24:0/22:5(4Z,7Z,10Z,13Z,19Z)-O(16,17)); PC(24:0/22:6(4Z,7Z,10Z,12E,16Z,19Z)-OH(14)); PC(24:0/22:6(4Z,7Z,10Z,13E,15E,19Z)-OH(17)); PC(24:0/22:6(4Z,7Z,11E,13Z,15E,19Z)-2OH(10S,17)); PC(24:0/22:6(4Z,8Z,10Z,13Z,16Z,19Z)-OH(7)); PC(24:0/22:6(5Z,7Z,10Z,13Z,16Z,19Z)-OH(4)); PC(24:0/22:6(5Z,8E,10Z,13Z,15E,19Z)-2OH(7S, 17S)); PC(24:0/5-iso PGF2VI); PC(24:0/6 keto-PGF1alpha); PC(24:0/LTE4); PC(24:0/PGD1); PC(24:0/PGD2); PC(24:0/PGE1); PC(24:0/PGE2); PC(24:0/PGF1alpha); PC(24:0/PGF2alpha); PC(24:0/PGJ2); PC(24:0/TXB2); PC(24:1(15Z)/18:1(12Z)-2OH(9,10)); PC(24:1(15Z)/18:1(12Z)-O(9S,10R)); PC(24:1(15Z)/18:1(9Z)-O(12,13)); PC(24:1(15Z)/18:2(10E,12Z)+=O(9)); PC(24:1(15Z)/18:2(9Z,11E)+=O(13)); PC(24:1(15Z)/18:3(10,12,15)-OH(9)); PC(24:1(15Z)/18:3(9,11,15)-OH(13)); PC(24:1(15Z)/20:3(5Z,11Z,14Z)-O(8,9)); PC(24:1(15Z)/20:3(5Z,8Z,11Z)-O(14R,15S)); PC(24:1(15Z)/20:3(5Z,8Z,14Z)-O(11S,12R)); PC(24:1(15Z)/20:3(6,8,11)-OH(5)); PC(24:1(15Z)/20:3(8Z,11Z,14Z)-2OH(5,6)); PC(24:1(15Z)/20:3(8Z,11Z,14Z)-O(5,6)); PC(24:1(15Z)/20:4(5E,8Z,12Z,14Z)-OH(11R)); PC(24:1(15Z)/20:4(5Z,7E,11Z,14Z)-OH(9)); PC(24:1(15Z)/20:4(5Z,8Z,10E,14Z)-OH(12S)); PC(24:1(15Z)/20:4(5Z,8Z,11Z,13E)+=O(15)); PC(24:1(15Z)/20:4(5Z,8Z,11Z,13E)-OH(15S)); PC(24:1(15Z)/20:4(5Z,8Z,11Z,14Z)-OH(16R)); PC(24:1(15Z)/20:4(5Z,8Z,11Z,14Z)-OH(17)); PC(24:1(15Z)/20:4(5Z,8Z,11Z,14Z)-OH(18R)); PC(24:1(15Z)/20:4(5Z,8Z,11Z,14Z)-OH(19S)); PC(24:1(15Z)/20:4(5Z,8Z,11Z,14Z)-OH(20)); PC(24:1(15Z)/20:4(6E,8Z,11Z,13E)-2OH(5S,15S)); PC(24:1(15Z)/20:4(6E,8Z,11Z,14Z)+=O(5)); PC(24:1(15Z)/20:4(6E,8Z,11Z,14Z)-OH(5S)); PC(24:1(15Z)/20:4(6Z,8E,10E,14Z)-2OH(5S,12R)); PC(24:1(15Z)/20:4(7E,9E,11Z,13E)-3OH(5S,6R,15S)); PC(24:1(15Z)/20:4(8Z,11Z,14Z,17Z)-2OH(5S,6R)); PC(24:1(15Z)/20:5(5Z,8Z,10E,14Z,17Z)-OH(12)); PC(24:1(15Z)/20:5(5Z,8Z,11Z,14Z,16E)-OH(18)); PC(24:1(15Z)/20:5(5Z,8Z,11Z,14Z,16E)-OH(18R)); PC(24:1(15Z)/20:5(6E,8Z,11Z,14Z,17Z)-OH(5)); PC(24:1(15Z)/20:5(7Z,9Z,11E,13E,17Z)-3OH(5,6,15)); PC(24:1(15Z)/22:5(4Z,7Z,10Z,13Z,19Z)-O(16,17)); PC(24:1(15Z)/22:6(4Z,7Z,10Z,12E,16Z,19Z)-OH(14)); PC(24:1(15Z)/22:6(4Z,7Z,10Z,13E,15E,19Z)-OH(17)); PC(24:1(15Z)/22:6(4Z,7Z,11E,13Z,15E,19Z)-2OH(10S,17)); PC(24:1(15Z)/22:6(4Z,8Z,10Z,13Z,16Z,19Z)-OH(7)); PC(24:1(15Z)/22:6(5Z,7Z,10Z,13Z,16Z,19Z)-OH(4)); PC(24:1(15Z)/22:6(5Z,8E,10Z,13Z,15E,19Z)-2OH(7S, 17S)); PC(24:1(15Z)/5-iso PGF2VI); PC(24:1(15Z)/6 keto-PGF1alpha); PC(24:1(15Z)/LTE4); PC(24:1(15Z)/PGD1); PC(24:1(15Z)/PGD2); PC(24:1(15Z)/PGE1); PC(24:1(15Z)/PGE2); PC(24:1(15Z)/PGF1alpha); PC(24:1(15Z)/PGF2alpha); PC(24:1(15Z)/PGJ2); PC(24:1(15Z)/TXB2); PC(2:0/18:1(12Z)-2OH(9,10)); PC(2:0/18:1(12Z)-O(9S,10R)); PC(2:0/18:1(9Z)-O(12,13)); PC(2:0/18:2(10E,12Z)+=O(9)); PC(2:0/18:2(9Z,11E)+=O(13)); PC(2:0/18:3(10,12,15)-OH(9)); PC(2:0/18:3(9,11,15)-OH(13)); PC(2:0/20:3(5Z,11Z,14Z)-O(8,9)); PC(2:0/20:3(5Z,8Z,11Z)-O(14R,15S)); PC(2:0/20:3(5Z,8Z,14Z)-O(11S,12R)); PC(2:0/20:3(6,8,11)-OH(5)); PC(2:0/20:3(8Z,11Z,14Z)-2OH(5,6)); PC(2:0/20:3(8Z,11Z,14Z)-O(5,6)); PC(2:0/20:4(5E,8Z,12Z,14Z)-OH(11R)); PC(2:0/20:4(5Z,7E,11Z,14Z)-OH(9)); PC(2:0/20:4(5Z,8Z,10E,14Z)-OH(12S)); PC(2:0/20:4(5Z,8Z,11Z,13E)+=O(15)); PC(2:0/20:4(5Z,8Z,11Z,13E)-OH(15S)); PC(2:0/20:4(5Z,8Z,11Z,14Z)-OH(16R)); PC(2:0/20:4(5Z,8Z,11Z,14Z)-OH(17)); PC(2:0/20:4(5Z,8Z,11Z,14Z)-OH(18R)); PC(2:0/20:4(5Z,8Z,11Z,14Z)-OH(19S)); PC(2:0/20:4(5Z,8Z,11Z,14Z)-OH(20)); PC(2:0/20:4(6E,8Z,11Z,13E)-2OH(5S,15S)); PC(2:0/20:4(6E,8Z,11Z,14Z)+=O(5)); PC(2:0/20:4(6E,8Z,11Z,14Z)-OH(5S)); PC(2:0/20:4(6Z,8E,10E,14Z)-2OH(5S,12R)); PC(2:0/20:4(7E,9E,11Z,13E)-3OH(5S,6R,15S)); PC(2:0/20:4(8Z,11Z,14Z,17Z)-2OH(5S,6R)); PC(2:0/20:5(5Z,8Z,10E,14Z,17Z)-OH(12)); PC(2:0/20:5(5Z,8Z,11Z,14Z,16E)-OH(18)); PC(2:0/20:5(5Z,8Z,11Z,14Z,16E)-OH(18R)); PC(2:0/20:5(6E,8Z,11Z,14Z,17Z)-OH(5)); PC(2:0/20:5(7Z,9Z,11E,13E,17Z)-3OH(5,6,15)); PC(2:0/22:5(4Z,7Z,10Z,13Z,19Z)-O(16,17)); PC(2:0/22:6(4Z,7Z,10Z,12E,16Z,19Z)-OH(14)); PC(2:0/22:6(4Z,7Z,10Z,13E,15E,19Z)-OH(17)); PC(2:0/22:6(4Z,7Z,11E,13Z,15E,19Z)-2OH(10S,17)); PC(2:0/22:6(4Z,8Z,10Z,13Z,16Z,19Z)-OH(7)); PC(2:0/22:6(5Z,7Z,10Z,13Z,16Z,19Z)-OH(4)); PC(2:0/22:6(5Z,8E,10Z,13Z,15E,19Z)-2OH(7S, 17S)); PC(2:0/5-iso PGF2VI); PC(2:0/6 keto-PGF1alpha); PC(2:0/LTE4); PC(2:0/PGD1); PC(2:0/PGD2); PC(2:0/PGE1); PC(2:0/PGE2); PC(2:0/PGF1alpha); PC(2:0/PGF2alpha); PC(2:0/PGJ2); PC(2:0/TXB2); PC(5-iso PGF2VI/14:0); PC(5-iso PGF2VI/14:1(9Z)); PC(5-iso PGF2VI/15:0); PC(5-iso PGF2VI/16:0); PC(5-iso PGF2VI/16:1(9Z)); PC(5-iso PGF2VI/17:0); PC(5-iso PGF2VI/18:0); PC(5-iso PGF2VI/18:1(11Z)); PC(5-iso PGF2VI/18:1(9Z)); PC(5-iso PGF2VI/18:2(9Z,12Z)); PC(5-iso PGF2VI/18:3(6Z,9Z,12Z)); PC(5-iso PGF2VI/18:3(9Z,12Z,15Z)); PC(5-iso PGF2VI/18:4(6Z,9Z,12Z,15Z)); PC(5-iso PGF2VI/20:0); PC(5-iso PGF2VI/20:1(11Z)); PC(5-iso PGF2VI/20:2(11Z,14Z)); PC(5-iso PGF2VI/20:3(5Z,8Z,11Z)); PC(5-iso PGF2VI/20:3(8Z,11Z,14Z)); PC(5-iso PGF2VI/20:4(5Z,8Z,11Z,14Z)); PC(5-iso PGF2VI/20:4(8Z,11Z,14Z,17Z)); PC(5-iso PGF2VI/20:5(5Z,8Z,11Z,14Z,17Z)); PC(5-iso PGF2VI/22:0); PC(5-iso PGF2VI/22:1(13Z)); PC(5-iso PGF2VI/22:2(13Z,16Z)); PC(5-iso PGF2VI/22:3(10Z,13Z,16Z)); PC(5-iso PGF2VI/22:4(7Z,10Z,13Z,16Z)); PC(5-iso PGF2VI/22:5(4Z,7Z,10Z,13Z,16Z)); PC(5-iso PGF2VI/22:5(7Z,10Z,13Z,16Z,19Z)); PC(5-iso PGF2VI/22:6(4Z,7Z,10Z,13Z,16Z,19Z)); PC(5-iso PGF2VI/24:0); PC(5-iso PGF2VI/24:1(15Z)); PC(5-iso PGF2VI/2:0); PC(5-iso PGF2VI/DiMe(11,3)); PC(5-iso PGF2VI/DiMe(11,5)); PC(5-iso PGF2VI/DiMe(13,5)); PC(5-iso PGF2VI/DiMe(9,3)); PC(5-iso PGF2VI/DiMe(9,5)); PC(5-iso PGF2VI/P-16:0); PC(5-iso PGF2VI/P-18:0); PC(5-iso PGF2VI/P-18:1(11Z)); PC(5-iso PGF2VI/P-18:1(9Z)); PC(6 keto-PGF1alpha/14:0); PC(6 keto-PGF1alpha/14:1(9Z)); PC(6 keto-PGF1alpha/15:0); PC(6 keto-PGF1alpha/16:0); PC(6 keto-PGF1alpha/16:1(9Z)); PC(6 keto-PGF1alpha/17:0); PC(6 keto-PGF1alpha/18:0); PC(6 keto-PGF1alpha/18:1(11Z)); PC(6 keto-PGF1alpha/18:1(9Z)); PC(6 keto-PGF1alpha/18:2(9Z,12Z)); PC(6 keto-PGF1alpha/18:3(6Z,9Z,12Z)); PC(6 keto-PGF1alpha/18:3(9Z,12Z,15Z)); PC(6 keto-PGF1alpha/18:4(6Z,9Z,12Z,15Z)); PC(6 keto-PGF1alpha/20:0); PC(6 keto-PGF1alpha/20:1(11Z)); PC(6 keto-PGF1alpha/20:2(11Z,14Z)); PC(6 keto-PGF1alpha/20:3(5Z,8Z,11Z)); PC(6 keto-PGF1alpha/20:3(8Z,11Z,14Z)); PC(6 keto-PGF1alpha/20:4(5Z,8Z,11Z,14Z)); PC(6 keto-PGF1alpha/20:4(8Z,11Z,14Z,17Z)); PC(6 keto-PGF1alpha/20:5(5Z,8Z,11Z,14Z,17Z)); PC(6 keto-PGF1alpha/22:0); PC(6 keto-PGF1alpha/22:1(13Z)); PC(6 keto-PGF1alpha/22:2(13Z,16Z)); PC(6 keto-PGF1alpha/22:3(10Z,13Z,16Z)); PC(6 keto-PGF1alpha/22:4(7Z,10Z,13Z,16Z)); PC(6 keto-PGF1alpha/22:5(4Z,7Z,10Z,13Z,16Z)); PC(6 keto-PGF1alpha/22:5(7Z,10Z,13Z,16Z,19Z)); PC(6 keto-PGF1alpha/22:6(4Z,7Z,10Z,13Z,16Z,19Z)); PC(6 keto-PGF1alpha/24:0); PC(6 keto-PGF1alpha/24:1(15Z)); PC(6 keto-PGF1alpha/2:0); PC(6 keto-PGF1alpha/DiMe(11,3)); PC(6 keto-PGF1alpha/DiMe(11,5)); PC(6 keto-PGF1alpha/DiMe(13,5)); PC(6 keto-PGF1alpha/DiMe(9,3)); PC(6 keto-PGF1alpha/DiMe(9,5)); PC(6 keto-PGF1alpha/P-16:0); PC(6 keto-PGF1alpha/P-18:0); PC(6 keto-PGF1alpha/P-18:1(11Z)); PC(6 keto-PGF1alpha/P-18:1(9Z)); PC(6:2(3E,5E)/14:2(11E,13E)); PC(DiMe(11,3)/18:1(12Z)-2OH(9,10)); PC(DiMe(11,3)/18:1(12Z)-O(9S,10R)); PC(DiMe(11,3)/18:1(9Z)-O(12,13)); PC(DiMe(11,3)/18:2(10E,12Z)+=O(9)); PC(DiMe(11,3)/18:2(9Z,11E)+=O(13)); PC(DiMe(11,3)/18:3(10,12,15)-OH(9)); PC(DiMe(11,3)/18:3(9,11,15)-OH(13)); PC(DiMe(11,3)/20:3(5Z,11Z,14Z)-O(8,9)); PC(DiMe(11,3)/20:3(5Z,8Z,11Z)-O(14R,15S)); PC(DiMe(11,3)/20:3(5Z,8Z,14Z)-O(11S,12R)); PC(DiMe(11,3)/20:3(6,8,11)-OH(5)); PC(DiMe(11,3)/20:3(8Z,11Z,14Z)-2OH(5,6)); PC(DiMe(11,3)/20:3(8Z,11Z,14Z)-O(5,6)); PC(DiMe(11,3)/20:4(5E,8Z,12Z,14Z)-OH(11R)); PC(DiMe(11,3)/20:4(5Z,7E,11Z,14Z)-OH(9)); PC(DiMe(11,3)/20:4(5Z,8Z,10E,14Z)-OH(12S)); PC(DiMe(11,3)/20:4(5Z,8Z,11Z,13E)+=O(15)); PC(DiMe(11,3)/20:4(5Z,8Z,11Z,13E)-OH(15S)); PC(DiMe(11,3)/20:4(5Z,8Z,11Z,14Z)-OH(16R)); PC(DiMe(11,3)/20:4(5Z,8Z,11Z,14Z)-OH(17)); PC(DiMe(11,3)/20:4(5Z,8Z,11Z,14Z)-OH(18R)); PC(DiMe(11,3)/20:4(5Z,8Z,11Z,14Z)-OH(19S)); PC(DiMe(11,3)/20:4(5Z,8Z,11Z,14Z)-OH(20)); PC(DiMe(11,3)/20:4(6E,8Z,11Z,13E)-2OH(5S,15S)); PC(DiMe(11,3)/20:4(6E,8Z,11Z,14Z)+=O(5)); PC(DiMe(11,3)/20:4(6E,8Z,11Z,14Z)-OH(5S)); PC(DiMe(11,3)/20:4(6Z,8E,10E,14Z)-2OH(5S,12R)); PC(DiMe(11,3)/20:4(7E,9E,11Z,13E)-3OH(5S,6R,15S)); PC(DiMe(11,3)/20:4(8Z,11Z,14Z,17Z)-2OH(5S,6R)); PC(DiMe(11,3)/20:5(5Z,8Z,10E,14Z,17Z)-OH(12)); PC(DiMe(11,3)/20:5(5Z,8Z,11Z,14Z,16E)-OH(18)); PC(DiMe(11,3)/20:5(5Z,8Z,11Z,14Z,16E)-OH(18R)); PC(DiMe(11,3)/20:5(6E,8Z,11Z,14Z,17Z)-OH(5)); PC(DiMe(11,3)/20:5(7Z,9Z,11E,13E,17Z)-3OH(5,6,15)); PC(DiMe(11,3)/22:5(4Z,7Z,10Z,13Z,19Z)-O(16,17)); PC(DiMe(11,3)/22:6(4Z,7Z,10Z,12E,16Z,19Z)-OH(14)); PC(DiMe(11,3)/22:6(4Z,7Z,10Z,13E,15E,19Z)-OH(17)); PC(DiMe(11,3)/22:6(4Z,7Z,11E,13Z,15E,19Z)-2OH(10S,17)); PC(DiMe(11,3)/22:6(4Z,8Z,10Z,13Z,16Z,19Z)-OH(7)); PC(DiMe(11,3)/22:6(5Z,7Z,10Z,13Z,16Z,19Z)-OH(4)); PC(DiMe(11,3)/22:6(5Z,8E,10Z,13Z,15E,19Z)-2OH(7S, 17S)); PC(DiMe(11,3)/5-iso PGF2VI); PC(DiMe(11,3)/6 keto-PGF1alpha); PC(DiMe(11,3)/DiMe(11,3)); PC(DiMe(11,3)/DiMe(11,5)); PC(DiMe(11,3)/DiMe(13,5)); PC(DiMe(11,3)/DiMe(9,3)); PC(DiMe(11,3)/DiMe(9,5)); PC(DiMe(11,3)/LTE4); PC(DiMe(11,3)/MonoMe(11,3)); PC(DiMe(11,3)/MonoMe(11,5)); PC(DiMe(11,3)/MonoMe(13,5)); PC(DiMe(11,3)/MonoMe(9,5)); PC(DiMe(11,3)/PGD1); PC(DiMe(11,3)/PGD2); PC(DiMe(11,3)/PGE1); PC(DiMe(11,3)/PGE2); PC(DiMe(11,3)/PGF1alpha); PC(DiMe(11,3)/PGF2alpha); PC(DiMe(11,3)/PGJ2); PC(DiMe(11,3)/TXB2); PC(DiMe(11,5)/18:1(12Z)-2OH(9,10)); PC(DiMe(11,5)/18:1(12Z)-O(9S,10R)); PC(DiMe(11,5)/18:1(9Z)-O(12,13)); PC(DiMe(11,5)/18:2(10E,12Z)+=O(9)); PC(DiMe(11,5)/18:2(9Z,11E)+=O(13)); PC(DiMe(11,5)/18:3(10,12,15)-OH(9)); PC(DiMe(11,5)/18:3(9,11,15)-OH(13)); PC(DiMe(11,5)/20:3(5Z,11Z,14Z)-O(8,9)); PC(DiMe(11,5)/20:3(5Z,8Z,11Z)-O(14R,15S)); PC(DiMe(11,5)/20:3(5Z,8Z,14Z)-O(11S,12R)); PC(DiMe(11,5)/20:3(6,8,11)-OH(5)); PC(DiMe(11,5)/20:3(8Z,11Z,14Z)-2OH(5,6)); PC(DiMe(11,5)/20:3(8Z,11Z,14Z)-O(5,6)); PC(DiMe(11,5)/20:4(5E,8Z,12Z,14Z)-OH(11R)); PC(DiMe(11,5)/20:4(5Z,7E,11Z,14Z)-OH(9)); PC(DiMe(11,5)/20:4(5Z,8Z,10E,14Z)-OH(12S)); PC(DiMe(11,5)/20:4(5Z,8Z,11Z,13E)+=O(15)); PC(DiMe(11,5)/20:4(5Z,8Z,11Z,13E)-OH(15S)); PC(DiMe(11,5)/20:4(5Z,8Z,11Z,14Z)-OH(16R)); PC(DiMe(11,5)/20:4(5Z,8Z,11Z,14Z)-OH(17)); PC(DiMe(11,5)/20:4(5Z,8Z,11Z,14Z)-OH(18R)); PC(DiMe(11,5)/20:4(5Z,8Z,11Z,14Z)-OH(19S)); PC(DiMe(11,5)/20:4(5Z,8Z,11Z,14Z)-OH(20)); PC(DiMe(11,5)/20:4(6E,8Z,11Z,13E)-2OH(5S,15S)); PC(DiMe(11,5)/20:4(6E,8Z,11Z,14Z)+=O(5)); PC(DiMe(11,5)/20:4(6E,8Z,11Z,14Z)-OH(5S)); PC(DiMe(11,5)/20:4(6Z,8E,10E,14Z)-2OH(5S,12R)); PC(DiMe(11,5)/20:4(7E,9E,11Z,13E)-3OH(5S,6R,15S)); PC(DiMe(11,5)/20:4(8Z,11Z,14Z,17Z)-2OH(5S,6R)); PC(DiMe(11,5)/20:5(5Z,8Z,10E,14Z,17Z)-OH(12)); PC(DiMe(11,5)/20:5(5Z,8Z,11Z,14Z,16E)-OH(18)); PC(DiMe(11,5)/20:5(5Z,8Z,11Z,14Z,16E)-OH(18R)); PC(DiMe(11,5)/20:5(6E,8Z,11Z,14Z,17Z)-OH(5)); PC(DiMe(11,5)/20:5(7Z,9Z,11E,13E,17Z)-3OH(5,6,15)); PC(DiMe(11,5)/22:5(4Z,7Z,10Z,13Z,19Z)-O(16,17)); PC(DiMe(11,5)/22:6(4Z,7Z,10Z,12E,16Z,19Z)-OH(14)); PC(DiMe(11,5)/22:6(4Z,7Z,10Z,13E,15E,19Z)-OH(17)); PC(DiMe(11,5)/22:6(4Z,7Z,11E,13Z,15E,19Z)-2OH(10S,17)); PC(DiMe(11,5)/22:6(4Z,8Z,10Z,13Z,16Z,19Z)-OH(7)); PC(DiMe(11,5)/22:6(5Z,7Z,10Z,13Z,16Z,19Z)-OH(4)); PC(DiMe(11,5)/22:6(5Z,8E,10Z,13Z,15E,19Z)-2OH(7S, 17S)); PC(DiMe(11,5)/5-iso PGF2VI); PC(DiMe(11,5)/6 keto-PGF1alpha); PC(DiMe(11,5)/DiMe(11,3)); PC(DiMe(11,5)/DiMe(11,5)); PC(DiMe(11,5)/DiMe(13,5)); PC(DiMe(11,5)/DiMe(9,3)); PC(DiMe(11,5)/DiMe(9,5)); PC(DiMe(11,5)/LTE4); PC(DiMe(11,5)/MonoMe(11,3)); PC(DiMe(11,5)/MonoMe(11,5)); PC(DiMe(11,5)/MonoMe(13,5)); PC(DiMe(11,5)/MonoMe(9,5)); PC(DiMe(11,5)/PGD1); PC(DiMe(11,5)/PGD2); PC(DiMe(11,5)/PGE1); PC(DiMe(11,5)/PGE2); PC(DiMe(11,5)/PGF1alpha); PC(DiMe(11,5)/PGF2alpha); PC(DiMe(11,5)/PGJ2); PC(DiMe(11,5)/TXB2)

Protein: D-beta-hydroxybutyrate dehydrogenase, mitochondrial (gene BDH1, UniProt Q02338, HMDBP00540, locus 3q29); also called 3-hydroxybutyrate dehydrogenase, BDH (part 8 of 10)